One subsystem of Lactobacillus_SEED_model (zimmmermann-kogadeeva-group/GEMsembler), a genome-scale metabolic model of an organism or community that the file does not name: 7 reactions and 4 genes.
The model file names no subsystems; reactions are grouped by the subsystem or pathway that their identifiers have in BiGG, VMH, KEGG or MetaCyc, so a group may be only a fragment of its pathway.

- H2O + N-acetyl-LL-2,6-diaminopimelate <-> Acetate + LL-2,6-Diaminopimelate in the cytosol_0. N6-Acetyl-LL-2,6-diaminoheptanedioate amidohydrolase (EC 3.5.1.47), encoded by WP_011101699.1.
- LL-2,6-Diaminopimelate <-> meso-2,6-Diaminopimelate in the cytosol_0. LL-2,6-Diaminoheptanedioate 2-epimerase (EC 5.1.1.7), encoded by WP_003644607.1.
- H+ + meso-2,6-Diaminopimelate <-> CO2 + L-Lysine in the cytosol_0. meso 2 6 diaminoheptanedioate carboxy lyase L lysine forming (EC 4.1.1.20), encoded by WP_003640451.1.
- ATP + meso-2,6-Diaminopimelate + UDP-N-acetylmuramoyl-L-alanyl-D-glutamate -> H+ + ADP + Phosphate + UDP-N-acetylmuramoyl-L-alanyl-D-gamma-glutamyl-meso-2-6-diaminopimelate in the cytosol_0. UDP N acetylmuramoyl L alanyl D glutamate L meso 2 6 diaminoheptanedioate gamma ligase ADP forming (EC 6.3.2.13), encoded by unknown gene.
- UDP-N-acetylmuramoyl-L-alanyl-D-gamma-glutamyl-meso-2-6-diaminopimelate + Ala-Ala + ATP -> Phosphate + ADP + UDP-N-acetylmuramoyl-L-alanyl-D-glutamyl-6-carboxy-L-lysyl-D-alanyl- D-alanine + H+ in the cytosol_0. UDP N acetylmuramoyl L alanyl D glutamyl meso 2 6 diaminoheptanedioate D alanyl D alanine ligaseADP forming (EC 6.3.2.10, 6.3.2.15), encoded by unknown gene.
- L-2-Amino-6-oxopimelate -> H2O + H+ + tetrahydrodipicolinate in the cytosol_0. rxn03012 (EC 3.5.99.-), encoded by unknown gene.
- H2O + Acetyl-CoA + tetrahydrodipicolinate <-> CoA + L-2-Acetamido-6-oxopimelate in the cytosol_0. Acetyl-CoA:L-2,3,4,5-tetrahydrodipicolinate N2-acetyltransferase (EC 2.3.1.89), encoded by WP_003641534.1.

Genes: WP_003641534.1, WP_003644607.1, WP_011101699.1, WP_003640451.1

Subsystem: Lysine biosynthesis